# Cardiolipin Biosynthesis CL(a-13:0/a-17:0/20:0/i-22:0) (SMP0366113, PW371969)

Organism: Homo sapiens
Category: Metabolite Pathway / Metabolic

## Summary
Cardiolipin (CL) is an important component of the inner mitochondrial membrane where it constitutes about 20% of the total lipid composition. It is essential for the optimal function of numerous enzymes that are involved in mitochondrial energy metabolism (Wikipedia). Cardiolipin biosynthesis occurs mainly in the mitochondria, but there also exists an alternative synthesis route for CDP-diacylglycerol that takes place in the endoplasmic reticulum. This second route may supplement this pathway. All membrane-localized enzymes are coloured dark green in the image. First, dihydroxyacetone phosphate (or glycerone phosphate) from glycolysis is used by the cytosolic enzyme glycerol-3-phosphate dehydrogenase [NAD(+)] to synthesize sn-glycerol 3-phosphate. Second, the mitochondrial outer membrane enzyme glycerol-3-phosphate acyltransferase esterifies an acyl-group to the sn-1 position of sn-glycerol 3-phosphate to form 1-acyl-sn-glycerol 3-phosphate (lysophosphatidic acid or LPA). Third, the enzyme 1-acyl-sn-glycerol-3-phosphate acyltransferase converts LPA into phosphatidic acid (PA or 1,2-diacyl-sn-glycerol 3-phosphate) by esterifying an acyl-group to the sn-2 position of the glycerol backbone. PA is then transferred to the inner mitochondrial membrane to continue cardiolipin synthesis. Fourth, magnesium-dependent phosphatidate cytidylyltransferase catalyzes the conversion of PA into CDP-diacylglycerol. Fifth, CDP-diacylglycerol--glycerol-3-phosphate 3-phosphatidyltransferase synthesizes phosphatidylglycerophosphate (PGP). Sixth, phosphatidylglycerophosphatase and protein-tyrosine phosphatase dephosphorylates PGP to form phosphatidylglycerol (PG). Last, cardiolipin synthase catalyzes the synthesis of cardiolipin by transferring a phosphatidyl group from a second CDP-diacylglycerol to PG. It requires a divalent metal cation cofactor.

## Reactions among these elements
1. Dihydroxyacetone phosphate + NADH => Glycerol 3-phosphate + NAD; enzyme: Glycerol-3-phosphate dehydrogenase [NAD(+)], cytoplasmic (GPD1)
2. Anteisotridecanoyl-CoA + Glycerol 3-phosphate => Coenzyme A + LysoPA(a-13:0/0:0); enzyme: Glycerol-3-phosphate acyltransferase (GPAM)
3. LysoPA(a-13:0/0:0) + Anteisoheptadecanoyl-CoA => PA(a-13:0/a-17:0) + Coenzyme A; enzyme: 1-Acyl-sn-glycerol-3-phosphate acyltransferase epsilon (AGPAT5)
4. Cytidine triphosphate + PA(a-13:0/a-17:0) => Pyrophosphate + CDP-DG(a-13:0/a-17:0); enzyme: Phosphatidate cytidylyltransferase 2 (CDS2)
5. CDP-DG(a-13:0/a-17:0) + Glycerol 3-phosphate => PGP(a-13:0/a-17:0) + Cytidine monophosphate; enzyme: CDP-diacylglycerol--glycerol-3-phosphate 3-phosphatidyltransferase, mitochondrial (PGS1)

## Proteins
Glycerol-3-phosphate dehydrogenase [NAD(+)], cytoplasmic (GPD1, P21695); 1-Acyl-sn-glycerol-3-phosphate acyltransferase epsilon (AGPAT5, Q9NUQ2); Phosphatidate cytidylyltransferase 2 (CDS2, O95674); CDP-diacylglycerol--glycerol-3-phosphate 3-phosphatidyltransferase, mitochondrial (PGS1, Q32NB8); Phosphatidylglycerophosphatase and protein-tyrosine phosphatase 1 (PTPMT1, Q8WUK0); Cardiolipin synthase (CRLS1, Q9UJA2); Glycerol-3-phosphate acyltransferase

## Genes in the diagram
GPAM

## Metabolites
Anteisoheptadecanoyl-CoA; Anteisotridecanoyl-CoA; CDP-DG(a-13:0/a-17:0); Coenzyme A; Cytidine monophosphate; Cytidine triphosphate; Dihydroxyacetone phosphate; Glycerol 3-phosphate; Hydrogen Ion; LysoPA(a-13:0/0:0); NAD; NADH; PA(a-13:0/a-17:0); PG(16:0/16:0); PGP(a-13:0/a-17:0); Phosphate; Pyrophosphate; Water

## References
PMID 16678169, PMID 21173190, PMID 22409430, PMID 18238778, PMID 16460752, PMID 24549054, PMID 7772607, PMID 14702039, PMID 17974005